One subsystem of AGORA2 Bifidobacterium animalis subsp lactis BS 01, a genome-scale metabolic model of Bifidobacterium animalis subsp lactis BS 01, version 2.01: 15 reactions and 2 genes.

1. Chorismate pyruvate lyase, EC 4.1.3.40
   chorismate -> 4-hydroxybenzoate + Pyruvate  (cytosol)

2. Hydroxybenzoate octaprenyltransferase, EC 2.5.1.39
   4-hydroxybenzoate + all-trans-Octaprenyl diphosphate -> 3-Octaprenyl-4-hydroxybenzoate + Diphosphate  (cytosol)

3. Octaprenyl-hydroxybenzoate decarboxylase, EC 4.1.1.-
   3-Octaprenyl-4-hydroxybenzoate + H+ -> 2-Octaprenylphenol + CO2  (cytosol)

4. 2-Octaprenylphenol hydroxylase (anaerobic)
   2-Octaprenylphenol + 2 ATP + 3 H2O + NAD+ -> 2-Octaprenyl-6-hydroxyphenol + 2 ADP + 3 H+ + NADH + 2 phosphate  (cytosol)

5. 2-octaprenyl-6-hydroxyphenol methylase, EC 2.1.1.222, 2.1.1.64
   2-Octaprenyl-6-hydroxyphenol + S-Adenosyl-L-methionine -> 2-Octaprenyl-6-methoxyphenol + S-Adenosyl-L-homocysteine + H+  (cytosol)

6. 2-octaprenyl-6-methoxyphenol hydroxylase (anaerobic), EC 1.14.13.-
   2-Octaprenyl-6-methoxyphenol + 2 ATP + 3 H2O + NAD+ -> 2-Octaprenyl-6-methoxy-1,4-benzoquinol + 2 ADP + 3 H+ + NADH + 2 phosphate  (cytosol)

7. 2-Octaprenyl-6-methoxy-benzoquinol methylase, EC 2.1.1.201
   2-Octaprenyl-6-methoxy-1,4-benzoquinol + S-Adenosyl-L-methionine -> 2-Octaprenyl-3-methyl-6-methoxy- 1,4-benzoquinol + S-Adenosyl-L-homocysteine + H+  (cytosol)

8. 2-Octaprenyl-3-methyl-6-methoxy-1,4-benzoquinol hydroxylase (anaerobic), EC 1.14.13.-
   2-Octaprenyl-3-methyl-6-methoxy- 1,4-benzoquinol + 2 ATP + 3 H2O + NAD+ -> 2-Octaprenyl-3-methyl-5-hydroxy-6-methoxy-1,4-benzoquinol + 2 ADP + 3 H+ + NADH + 2 phosphate  (cytosol)

9. 3-Dimethylubiquinonol 3-methyltransferase, EC 2.1.1.64
   2-Octaprenyl-3-methyl-5-hydroxy-6-methoxy-1,4-benzoquinol + S-Adenosyl-L-methionine -> S-Adenosyl-L-homocysteine + H+ + Ubiquinol-8  (cytosol)

10. S-adenosylmethione:2-demthylmenaquinone methyltransferase (menaquinone 7), reversed, EC 2.1.1.163
   S-Adenosyl-L-homocysteine + H+ + Menaquinone 7 -> 2-Demethylmenaquinone 7 + S-Adenosyl-L-methionine  (cytosol)

11. 1,4-dihydroxy-2-naphthoate polyprenyltransferase, EC 2.5.1.74
   2-Demethylmenaquinone 7 + CO2 + NADH + Diphosphate -> 1,4-Dihydroxy-2-naphthoate + all-trans-Heptaprenyl diphosphate + NAD+  (cytosol)

12. 1,4-dihydroxy-2-naphthoate octaprenyltransferase (EC 2.5.1.74)
   1,4-Dihydroxy-2-naphthoate + Phytyl diphosphate <-> CO2 + Demethylphylloquinone + H+ + Diphosphate  (cytosol)
   Genes: WP_012619717.1

13. 1,4-dihydroxy-2-naphthoate octaprenyltransferase
   1,4-Dihydroxy-2-naphthoate + all-trans-Octaprenyl diphosphate -> 2-Demethylmenaquinone 8 + CO2 + H+ + Diphosphate  (cytosol)
   Genes: 911598.3.497.peg

14. 1,4-dihydroxy-2-naphthoate octaprenyltransferase, EC 2.5.1.74
   1,4-Dihydroxy-2-naphthoate + H+ + all-trans-Octaprenyl diphosphate -> 2-Demethylmenaquinol 8 + CO2 + Diphosphate  (cytosol)
   Genes: WP_012619717.1

15. S-adenosylmethione:2-demthylmenaquinole methyltransferase (menaquinone 8), EC 2.1.1.163
   2-Demethylmenaquinol 8 + S-Adenosyl-L-methionine -> S-Adenosyl-L-homocysteine + H+ + Menaquinol 8  (cytosol)

Genes: WP_012619717.1, 911598.3.497.peg

Subsystem: Ubiquinone and other terpenoid-quinone biosynthesis